Biosynthesis of 12-, 14- and 16-membered macrolides in Shewanella sediminis (strain HAW-EB3)
Subsystem of Path2Models BMID000000140205, a genome-scale metabolic model of Shewanella sediminis (strain HAW-EB3). It holds 2 reactions.
The model assigns no subsystems; reactions are grouped by the KEGG pathway of their KEGG reaction, so a group may be only a fragment of its pathway. Arrows are two-way because the pipeline did not curate directions.

- H(+) + dTDP + erythromycin D <-> dTDP-3-dimethylamino-3,4,6-trideoxy-alpha-D-glucose + 3-O-alpha-mycarosylerythronolide B in the intracellular. dTDP-D-desosamine:3-O-mycarosylerythronolide-B 5-O-beta-D-desosaminyltransferase (EC 2.4.1.278), no gene assigned.
- H(+) + dTDP + 3-O-alpha-mycarosylerythronolide B <-> erythronolide B + dTDP-D-mycarose in the intracellular. dTDP-L-mycarose:erythronolide-B 3-O-alpha-mycarosyltransferase (EC 2.4.1.-), no gene assigned.